Lysine metabolism in Acinetobacter lwoffii WJ10621
Subsystem of AGORA2 Acinetobacter lwoffii WJ10621, a genome-scale metabolic model of Acinetobacter lwoffii WJ10621, version 2.01. It holds 9 reactions and 9 genes.

1. Lysine biosynthesis AAA pathway 2/AcetylCoA to Lysine
   N2-Acetyl-L-aminoadipyl-delta-phosphate + NADPH → N2-Acetyl-L-aminoadipate semialdehyde + NADP+ + phosphate  (cytosol)
   Genes: g.23426.CDS.925

2. N-acetyl-L,L-diaminopimelate deacetylase, EC 3.5.1.47
   H2O + N6-Acetyl-LL-2,6-diaminoheptanedioate ⇌ LL-2,6-Diaminoheptanedioate + Acetate  (cytosol)
   Genes: 1046625.3.2533_17.peg

3. diaminopimelate decarboxylase, EC 4.1.1.20
   meso-2,6-Diaminoheptanedioate + H+ → CO2 + L-lysine  (cytosol)
   Genes: 1046625.3.1897_22.peg or 1046625.3.214_22.peg or 1046625.3.2997_21.peg or 1046625.3.596_22.peg

4. dihydrodipicolinate synthase, EC 4.3.3.7
   L-Aspartate 4-semialdehyde + Pyruvate → 2,3-Dihydrodipicolinate + 2 H2O + H+  (cytosol)

5. Dihydrodipicolinate reductase (NADPH), reversible, EC 1.3.1.26
   2,3-Dihydrodipicolinate + H+ + NADPH ⇌ NADP+ + 2,3,4,5-Tetrahydrodipicolinate  (cytosol)

6. 2,3,4,5-Tetrahydrodipicolinate conversion to L-2-Amino-6-oxopimelate (spontaneous)
   H2O + H+ + 2,3,4,5-Tetrahydrodipicolinate → L-2-Amino-6-oxopimelate  (cytosol)

7. tetrahydrodipicolinate succinylase, EC 2.3.1.117
   H2O + Succinyl-CoA + 2,3,4,5-Tetrahydrodipicolinate → CoA + N-Succinyl-2-L-amino-6-oxoheptanedioate  (cytosol)
   Genes: 1046625.3.86.peg

8. succinyldiaminopimelate transaminase, EC 2.6.1.17
   2-Oxoglutarate + N-Succinyl-LL-2,6-diaminoheptanedioate ⇌ L-glutamate + N-Succinyl-2-L-amino-6-oxoheptanedioate  (cytosol)
   Genes: 1046625.3.279_9.peg

9. succinyl-diaminopimelate desuccinylase, EC 3.5.1.18
   H2O + N-Succinyl-LL-2,6-diaminoheptanedioate → LL-2,6-Diaminoheptanedioate + Succinate  (cytosol)
   Genes: 1046625.3.1930.peg

Genes: g.23426.CDS.925, 1046625.3.2533_17.peg, 1046625.3.1897_22.peg, 1046625.3.214_22.peg, 1046625.3.2997_21.peg, 1046625.3.596_22.peg, 1046625.3.1930.peg, 1046625.3.279_9.peg, 1046625.3.86.peg